Beta-alanine metabolism in Staphylococcus epidermidis ATCC 12228
Subsystem of AGORA2 Staphylococcus epidermidis ATCC 12228, a genome-scale metabolic model of Staphylococcus epidermidis ATCC 12228, version 2.01. It holds 4 reactions and 4 genes.

1. Aminobutyraldehyde Dehydrogenase (ABUTD), EC 1.2.1.-, 1.2.1.19, 1.2.1.3
   4-Aminobutanal + H2O + NAD+ -> 4-Aminobutanoate + 2 H+ + NADH  (cytosol)
   Genes: (g.165.peg.604 or g.165.peg.293) or g.165.peg.116

2. 4-Aminobutyraldehyde:nad[c]+ oxidoreductase (ABUTR), EC 1.2.1.3
   4-Aminobutanal + H2O + NADP+ <-> 4-Aminobutanoate + 2 H+ + NADPH  (cytosol)
   Genes: g.165.peg.293 or g.165.peg.604

3. Aspartate 1-Decarboxylase (ASP1DC), EC 4.1.1.11, 4.1.1.15
   L-aspartate + H+ -> beta-alanine + CO2  (cytosol)
   Genes: 176280.1.2091.peg

4. Beta-Aminopropion Aldehyde:NAD+ Oxidoreductase (BAMPPALDOX)
   beta-Aminopropion aldehyde + H2O + NAD+ -> beta-alanine + 2 H+ + NADH  (cytosol)
   Genes: g.165.peg.604 or g.165.peg.293

Genes: g.165.peg.604, g.165.peg.293, g.165.peg.116, 176280.1.2091.peg